Fatty acid biosynthesis in an organism or community that the file does not name
Subsystem of 230_or_mb1_mdr_rdr_dp_mb2_lib_bz_fix (JorgeAEP/JorgeEspejel_MasterThesis), a genome-scale metabolic model of an organism or community that the file does not name. It holds 4 reactions and 2 genes.
The model file names no subsystems; reactions are grouped by the subsystem or pathway that their identifiers have in BiGG, VMH, KEGG or MetaCyc, so a group may be only a fragment of its pathway.

- (R)-3-Hydroxybutanoyl-[acyl-carrier protein] -> But-2-enoyl-[acyl-carrier protein] + H2O in the cytosol. 3-hydroxyacyl-[acyl-carrier-protein] dehydratase (n-C4:0), no gene assigned.
- NADP+ + (R)-3-Hydroxybutanoyl-[acyl-carrier protein] <-> Acetoacetyl-ACP + H+ + NADPH in the cytosol. 3-oxoacyl-[acyl-carrier-protein] reductase (n-C4:0), encoded by OLAFBI_02036 or OLAFBI_03129.
- 2 H+ + 2 NADPH + 2 O2 + Phosphatidylethanolamine (dihexadecanoyl, n-C16:0) -> 4 H2O + 2 NADP+ + Phosphatidylethanolamine (dihexadec-9enoyl, n-C16:1) in the cytosol. PE160 desaturase  pe C160  pe C161d9, no gene assigned.
- 2 H+ + 2 NADPH + 2 O2 + Phosphatidylglycerol (dihexadecanoyl, n-C16:0) -> 4 H2O + 2 NADP+ + Phosphatidylglycerol (dihexadec-9-enoyl, n-C16:1) in the cytosol. PG160 desaturase  pg C160  pg C161d9, no gene assigned.